Ubiquinone and other terpenoid-quinone biosynthesis in Phocaeicola coprophilus DSM 18228 = JCM 13818
Subsystem of Bacteroides coprophilus DSM 18228 (cgj-tang/MAMBO_MCMC_run), a genome-scale metabolic model of Phocaeicola coprophilus DSM 18228 = JCM 13818. It holds 4 reactions and 4 genes.
The model file names no subsystems; reactions are grouped by the subsystem or pathway that their identifiers have in BiGG, VMH, KEGG or MetaCyc, so a group may be only a fragment of its pathway.

- 2-Demethylmenaquinone 8 + S-Adenosyl-L-methionine ⇌ S-Adenosyl-L-homocysteine + proton + Menaquinone 8 in the cytosol. S-adenosylmethione:2-demthylmenaquinone methyltransferase (menaquinone 8), encoded by 0000000.0.peg.1242 or 0000000.0.peg.2474.
- S-Adenosyl-L-methionine + Demethylphylloquinone ⇌ S-Adenosyl-L-homocysteine + proton + phylloquinone in the cytosol. 2-heptaprenyl-1,4-naphthoquinone methyltransferase (EC 2.1.1.163) (EC 2.1.1.-), encoded by 0000000.0.peg.1242 or 0000000.0.peg.1242 or 0000000.0.peg.2474.
- 1,4-Dihydroxy-2-naphthoate + Phytyl diphosphate ⇌ carbon dioxide + Demethylphylloquinone + proton + Diphosphate in the cytosol. 1,4-dihydroxy-2-naphthoate octaprenyltransferase (EC 2.5.1.74), encoded by 0000000.0.peg.1543.
- 2-Oxoglutarate + proton + Isochorismate → 2-Succinyl-5-enolpyruvyl-6-hydroxy-3-cyclohexene-1-carboxylate + carbon dioxide in the cytosol. 2-succinyl-5-enolpyruvyl-6-hydroxy-3-cyclohexene-1-carboxylic-acid synthase (EC 2.2.1.9), encoded by 0000000.0.peg.2615.

Genes: 0000000.0.peg.1242, 0000000.0.peg.2474, 0000000.0.peg.1543, 0000000.0.peg.2615